One subsystem of AGORA2 Streptococcus mutans TCI 294, a genome-scale metabolic model of Streptococcus mutans TCI 294, version 2.01: 7 reactions and 8 genes.

- Acetyl-CoA + L-glutamate => N-acetyl-L-glutamate(2-) + CoA + H+ in the cytosol. N-acetylglutamate synthase (EC 2.3.1.1), encoded by KCE_RS0103010.
- 2-acetamido-5-oxopentanoate + NADP+ + phosphate <=> N-acetyl-L-gamma-glutamyl phosphate(3-) + H+ + NADPH in the cytosol. N-acetyl-g-glutamyl-phosphate reductase (EC 1.2.1.38), encoded by WP_019318749.1 or KCE_RS0103005.
- L-Glutamate 5-semialdehyde => 1-Pyrroline-5-carboxylate + H2O + H+ in the cytosol. L-Glutamate 5-Semialdehyde Dehydratase (Spontaneous), no gene assigned.
- L-arginine + Glycine <=> guanidinoacetic acid + Ornithine in the cytosol. Glycine Amidinotransferase, Cytosolic (EC 2.1.4.1), encoded by KCE_RS0102210.
- Carbamoyl phosphate + Ornithine <=> L-citrulline + H+ + phosphate in the cytosol. ornithine carbamoyltransferase (EC 2.1.3.3), encoded by WP_002264700.1 or KCE_RS0102545.
- H+ + Ornithine => CO2 + Putrescine in the cytosol. Ornithine Decarboxylase (EC 4.1.1.17), encoded by WP_019321325.1 or KCE_RS0107720.
- S-Adenosylmethioninamine + Putrescine => 5-Methylthioadenosine + H+ + Spermidine in the cytosol. Spermidine Synthase (EC 2.5.1.16), no gene assigned.

Subsystem: Urea cycle